One subsystem of bin17.mdl (vicru93/Community-scale-metabolic-modelling-in-AD), a genome-scale metabolic model of an organism or community that the file does not name: 6 reactions and 11 genes.
The model file names no subsystems; reactions are grouped by the subsystem or pathway that their identifiers have in BiGG, VMH, KEGG or MetaCyc, so a group may be only a fragment of its pathway.

1. (S)-malate hydro-lyase (fumarate-forming), EC 4.2.1.2
   L-Malate ⇌ H2O + Fumarate  (cytosol)
   Genes: bin17.fa_assembly.RAST.CDS.914 or (bin17.fa_assembly.RAST.CDS.915 and bin17.fa_assembly.RAST.CDS.845)

2. isocitrate hydro-lyase (cis-aconitate-forming), EC 4.2.1.3
   Isocitrate ⇌ H2O + cis-Aconitate  (cytosol)
   Genes: bin17.fa_assembly.RAST.CDS.1696_mRNA and bin17.fa_assembly.RAST.CDS.418 and bin17.fa_assembly.RAST.CDS.418_mRNA and bin17.fa_assembly.RAST.CDS.1696

3. citrate hydro-lyase (cis-aconitate-forming), EC 4.2.1.3, 4.2.1.4
   Citrate ⇌ H2O + cis-Aconitate  (cytosol)
   Genes: bin17.fa_assembly.RAST.CDS.1696_mRNA and bin17.fa_assembly.RAST.CDS.418 and bin17.fa_assembly.RAST.CDS.418_mRNA and bin17.fa_assembly.RAST.CDS.1696

4. Isocitrate:NAD+ oxidoreductase (decarboxylating), EC 1.1.1.286, 1.1.1.41
   NAD + Isocitrate → NADH + CO2 + 2-Oxoglutarate  (cytosol)

5. 2-oxoglutarate:ferredoxin oxidoreductase (decarboxylating), EC 1.2.7.3
   CoA + 2-Oxoglutarate + 2 Oxidizedferredoxin → CO2 + H+ + Succinyl-CoA + 2 Reducedferredoxin  (cytosol)
   Genes: bin17.fa_assembly.RAST.CDS.1122 and bin17.fa_assembly.RAST.CDS.1123 and bin17.fa_assembly.RAST.CDS.1124 and bin17.fa_assembly.RAST.CDS.1121

6. acetyl-CoA:oxaloacetate C-acetyltransferase (thioester-hydrolysing), EC 2.3.3.1, 2.3.3.3, 2.3.3.16, 4.1.3.7
   H2O + Acetyl-CoA + Oxaloacetate → CoA + H+ + Citrate  (cytosol)

Genes: bin17.fa_assembly.RAST.CDS.914, bin17.fa_assembly.RAST.CDS.915, bin17.fa_assembly.RAST.CDS.845, bin17.fa_assembly.RAST.CDS.1696_mRNA, bin17.fa_assembly.RAST.CDS.418, bin17.fa_assembly.RAST.CDS.418_mRNA, bin17.fa_assembly.RAST.CDS.1696, bin17.fa_assembly.RAST.CDS.1122, bin17.fa_assembly.RAST.CDS.1123, bin17.fa_assembly.RAST.CDS.1124, bin17.fa_assembly.RAST.CDS.1121

Subsystem: Citrate cycle (TCA cycle)